Gut microbiome atlas model msp_1101: Benzoate degradation
Organism: [Firmicutes] bacterium CAG:631 (metagenomic species pangenome msp_1101)
3 reactions.
The model file names no subsystems; reactions are grouped by the subsystem or pathway that their identifiers have in BiGG, VMH, KEGG or MetaCyc, so a group may be only a fragment of its pathway.

- NADPH + O2 + 2 H+ + 4-Hydroxybenzoate => H2O + NADP + CO2 + Quinol in the cytosol. 4-hydroxybenzoate,NADPH:oxygen oxidoreductase (1-hydroxylating, (EC 1.14.13.64), no gene assigned.
- H+ + Glutaconyl-1-CoA => CO2 + Crotonyl-CoA in the cytosol. Glutaconyl-1-CoA carboxy-lyase (EC 4.1.1.70), no gene assigned.
- H+ + 4-Carboxymuconolactone <=> CO2 + 3-oxoadipate-enol-lactone in the cytosol. 4-Carboxymuconolactone carboxy-lyase (EC 4.1.1.44), no gene assigned.